starch degradation I in an organism or community that the file does not name
Subsystem of L_lactis_3A (DriesClose/Validation-PaRMMoSaHN), a genome-scale metabolic model of an organism or community that the file does not name. It holds 13 reactions and 6 genes.

reaction | equation | compartment | EC | gene rule | PMID
rxn00575_c0: sucrose glucohydrolase | H2O + Sucrose -> D-Glucose + D-Fructose | cytosol | 3.2.1.26, 3.2.1.48 | EABAIN_03515 or EABAIN_03845 | -
rxn05746_c0: Maltodextrin glucosidase (maltotriose) | H2O + Amylotriose -> Maltose + D-Glucose | cytosol | 3.2.1.20 | EABAIN_03845 | -
rxn00022_c0: maltose glucohydrolase | H2O + Maltose -> 2 D-Glucose | cytosol | 3.2.1.20 | EABAIN_03845 | -
rxn09989_c0: Maltodextrin glucosidase (dextrin) | 5 H2O + Dextrin -> 6 D-Glucose | cytosol | 3.2.1.20 | EABAIN_03845 | -
rxn15010_c0: maltose glucohydrolase | H2O + alpha-Maltose -> 2 ALPHA-D-GLUCOSE | cytosol | 3.2.1.20 | EABAIN_03845 | -
rxn15011_c0: maltose glucohydrolase | H2O + beta-Maltose -> 2 ALPHA-D-GLUCOSE | cytosol | 3.2.1.20 | EABAIN_03845 | -
rxn15067_c0: sucrose glucohydrolase | H2O + Sucrose -> beta-D-Glucose + D-Fructose | cytosol | 3.2.1.20 | EABAIN_03845 | -
rxn15068_c0: sucrose glucohydrolase | H2O + Sucrose -> D-Fructose + ALPHA-D-GLUCOSE | cytosol | 3.2.1.20 | EABAIN_03845 | -
rxn90024_c0: maltodextrin glucosidase | 3 H2O + Maltodextrin -> 4 D-Glucose | cytosol | 3.2.1.20 | EABAIN_03845 | -
rxn90034_c0: alpha or beta glcosidase (acting on maltotridecaose) | 6 H2O + Maltotridecaose-e0 -> D-Glucose + 6 Maltose | extracellular space | 3.2.1.1 | EABAIN_06730 or EABAIN_07690 or EABAIN_09055 or EABAIN_09065 | -
rxn90035_c0: alpha or beta glcosidase (acting on maltooctaose) | 3 H2O + Maltooctaose-e0 -> 4 Maltose | extracellular space | 3.2.1.1 | EABAIN_06730 or EABAIN_07690 or EABAIN_09055 or EABAIN_09065 | -
rxn90036_c0: alpha or beta glcosidase (acting on maltohexose) | 2 H2O + Maltohexaose-e0 -> 3 Maltose | extracellular space | 3.2.1.1 | EABAIN_06730 or EABAIN_07690 or EABAIN_09055 or EABAIN_09065 | -
rxn90037_c0: alpha or beta glcosidase (acting on maltoundecaose) | 5 H2O + Maltoundecaose-e0 -> D-Glucose + 5 Maltose | extracellular space | 3.2.1.1 | EABAIN_06730 or EABAIN_07690 or EABAIN_09055 or EABAIN_09065 | -